lane821s003036_shovill (franciscozorrilla/soil_auxo): Pyruvate metabolism
Organism: an organism or community that the file does not name
7 reactions and 5 genes.
The model file names no subsystems; reactions are grouped by the subsystem or pathway that their identifiers have in BiGG, VMH, KEGG or MetaCyc, so a group may be only a fragment of its pathway.

- Acetate + ATP ⇌ Acetyl phosphate + ADP in the cytosol. Acetate kinase (EC 2.7.2.1, 2.7.2.15), encoded by contig00004_405.
- Acetate + ATP + Coenzyme A → Acetyl-CoA + AMP + Diphosphate in the cytosol. Acetyl-CoA synthetase (EC 6.2.1.1), no gene assigned.
- Acetaldehyde + Coenzyme A + Nicotinamide adenine dinucleotide ⇌ Acetyl-CoA + H+ + Nicotinamide adenine dinucleotide - reduced in the cytosol. Acetaldehyde dehydrogenase (acetylating) (EC 1.2.1.10), encoded by contig00001_990.
- Ethanol + Nicotinamide adenine dinucleotide ⇌ Acetaldehyde + H+ + Nicotinamide adenine dinucleotide - reduced in the cytosol. Alcohol dehydrogenase (ethanol) (EC 1.1.1.1, 1.1.1.71), encoded by contig00001_990 or contig00004_373.
- Acetol cytosol + H+ + Nicotinamide adenine dinucleotide phosphate - reduced → (S)-Propane-1,2-diol + Nicotinamide adenine dinucleotide phosphate in the cytosol. Aldose reductase (acetol), no gene assigned.
- Flavin adenine dinucleotide oxidized + L-Malate → Flavin adenine dinucleotide reduced + Oxaloacetate in the cytosol. (S)-Malate:(acceptor) oxidoreductase (EC 1.1.5.4), encoded by contig00004_414.
- ATP [cytosol] + H2O [cytosol] + Sodium [cytosol] → ADP [cytosol] + H+ [cytosol] + Sodium [extracellular space] + Phosphate [cytosol]. Sodium transport out via ABC system (EC 3.6.3.15, 3.6.3.7), encoded by contig00007_6.

Genes: contig00001_990, contig00004_405, contig00004_373, contig00004_414, contig00007_6